Organism: Bos taurus
Category: Metabolic

## Summary
A triglyceride (TG, triacylglycerol, TAG, or triacylglyceride) is an ester derived from glycerol and three fatty acids. Triglycerides are the main constituents of body fat in humans and other animals, as well as vegetable fat. They are also present in the blood to enable the bidirectional transference of adipose fat and blood glucose from the liver, and are a major component of human skin oils (Wikipedia). De novo biosynthesis of triglycerides is also known as the phosphatidic acid pathway, and it is mainly associated with the liver and adipose tissue. All membrane-localized enzymes are coloured dark green in the image. First, dihydroxyacetone phosphate (or glycerone phosphate) from glycolysis is used by the cytosolic enzyme glycerol-3-phosphate dehydrogenase [NAD(+)] to synthesize sn-glycerol 3-phosphate. Second, the mitochondrial outer membrane enzyme glycerol-3-phosphate acyltransferase esterifies an acyl-group to the sn-1 position of sn-glycerol 3-phosphate to form 1-acyl-sn-glycerol 3-phosphate (lysophosphatidic acid or LPA). The next three steps are localized to the endoplasmic reticulum membrane. The enzyme 1-acyl-sn-glycerol-3-phosphate acyltransferase converts LPA into phosphatidic acid (1,2-diacyl-sn-glycerol 3-phosphate) by esterifying an acyl-group to the sn-2 position of the glycerol backbone. Next, magnesium-dependent phosphatidate phosphatase catalyzes the conversion of phosphatidic acid into diacylglycerol. Last, the enzyme diacylglycerol O-acyltransferase synthesizes triacylglycerol from diacylglycerol and a fatty acyl-CoA.

## Steps
1. NADH + Dihydroxyacetone phosphate + Hydrogen Ion => NAD + Glycerol 3-phosphate; enzyme: Glycerol-3-phosphate dehydrogenase [NAD(+)], cytoplasmic (GPD1)
2. gamma-Linolenoyl-CoA + Glycerol 3-phosphate => Coenzyme A + LPA(18:3(6Z,9Z,12Z)/0:0); enzyme: Dihydroxyacetone phosphate acyltransferase (GNPAT)
3. Transport: LPA(18:3(6Z,9Z,12Z)/0:0) [Mitochondrial Outer Membrane] => LPA(18:3(6Z,9Z,12Z)/0:0) [Endoplasmic Reticulum Membrane]
4. LPA(18:3(6Z,9Z,12Z)/0:0) + Eicosatetraenoyl-CoA => Coenzyme A + PA(18:3(6Z,9Z,12Z)/20:4(8Z,11Z,14Z,17Z)); enzyme: 1-acyl-sn-glycerol-3-phosphate acyltransferase alpha (AGPAT1)
5. Water + PA(18:3(6Z,9Z,12Z)/20:4(8Z,11Z,14Z,17Z)) => Phosphate + DG(18:3(6Z,9Z,12Z)/20:4(8Z,11Z,14Z,17Z)/0:0); enzyme: Lipin 1 (LPIN1)
6. Nervonoyl-CoA + DG(18:3(6Z,9Z,12Z)/20:4(8Z,11Z,14Z,17Z)/0:0) => Coenzyme A + TG(18:3(6Z,9Z,12Z)/20:4(8Z,11Z,14Z,17Z)/24:1(15Z)); enzyme: Diacylglycerol O-acyltransferase 1 (DGAT1)

## Linked pathways
Glycolysis via Dihydroxyacetone phosphate

## Proteins
Glycerol-3-phosphate dehydrogenase [NAD(+)], cytoplasmic (GPD1, Q5EA88); Dihydroxyacetone phosphate acyltransferase (GNPAT, A4IF87); Lipin 1 (LPIN1, E1BPE8); Diacylglycerol O-acyltransferase 1 (DGAT1, Q8MK44); 1-acyl-sn-glycerol-3-phosphate acyltransferase alpha (AGPAT1, Q95JH2)

## Metabolites
Coenzyme A; DG(18:3(6Z,9Z,12Z)/20:4(8Z,11Z,14Z,17Z)/0:0); Dihydroxyacetone phosphate; Eicosatetraenoyl-CoA; Glycerol 3-phosphate; Hydrogen Ion; LPA(18:3(6Z,9Z,12Z)/0:0); NAD; NADH; Nervonoyl-CoA; PA(18:3(6Z,9Z,12Z)/20:4(8Z,11Z,14Z,17Z)); Phosphate; TG(18:3(6Z,9Z,12Z)/20:4(8Z,11Z,14Z,17Z)/24:1(15Z)); Water; gamma-Linolenoyl-CoA

Pathway: De Novo Triacylglycerol Biosynthesis TG(18:3(6Z,9Z,12Z)/20:4(8Z,11Z,14Z,17Z)/24:1(15Z)) (SMP0075765, PW076781)